AGORA2 Enterococcus faecalis TX0645: Valine, leucine, and isoleucine metabolism
Organism: Enterococcus faecalis TX0645
17 reactions and 11 genes.

reaction | equation | compartment | EC | gene rule | PMID
2MEBCOADH: (S)-2-methylbutanoyl-CoA:enzyme N6-(dihydrolipoyl)lysine S-(2-methylbutanoyl)transferase | 2-methylbutanoyl-CoA(4-) + dihydrolipoamide ⇌ S-(2-Methylbutanoyl)-dihydrolipoamide + CoA | cytosol | 2.3.1.168 | HMPREF9513_RS09540 | -
3MEBCOADH: 3-methylbutanoyl-CoA:enzyme N6-(dihydrolipoyl)lysine | dihydrolipoamide + Isovaleryl-CoA ⇌ S-(2-Methylbutanoyl)-dihydrolipoamide + CoA | cytosol | 2.3.1.168 | HMPREF9513_RS09540 | -
LPAMMBT2 | 2-Methyl-1-hydroxybutyl-TPP + lipoamide ⇌ S-(2-Methylbutanoyl)-dihydrolipoamide + Thiamine diphosphate | cytosol | 1.2.4.4 | HMPREF9513_RS09535 and HMPREF9513_RS09530 | -
3MOBDC2: Branched-chain alpha-keto acid dehydrogenase, E1 component, beta subunit (EC 1.2.4.4) | 3-methyl-2-oxobutanoate + H+ + Thiamine diphosphate → 2-Methyl-1-hydroxypropyl-TPP + CO2 | cytosol | 1.2.4.4 | HMPREF9513_RS09535 and HMPREF9513_RS09530 | -
LPAMMPT | 2-Methyl-1-hydroxypropyl-TPP + lipoamide ⇌ S-(2-Methylpropanoyl)-dihydrolipoamide + Thiamine diphosphate | cytosol | 1.2.4.4 | HMPREF9513_RS09530 and HMPREF9513_RS09535 | -
DHLCOALT: 2-methylpropanoyl-coa[c]:enzyme N6-(dihydrolipoyl)lysine | dihydrolipoamide + isobutyryl-CoA(4-) ⇌ S-(2-Methylpropanoyl)-dihydrolipoamide + CoA | cytosol | 2.3.1.168 | HMPREF9513_RS09540 | -
3MOPDC2: 3 methyl 2 oxopentanoate decarboxylase | 3-methyl-2-oxopentanoate + H+ + Thiamine diphosphate → 2-Methyl-1-hydroxybutyl-TPP + CO2 | cytosol | 1.2.4.4 | HMPREF9513_RS09535 and HMPREF9513_RS09530 | -
4MOPDC2: 4-methyl-2-oxopentanoate decarboxylase | 4-methyl-2-oxopentanoate + H+ + Thiamine diphosphate → 3-Methyl-1-hydroxybutyl-TPP + CO2 | cytosol | 1.2.4.4 | HMPREF9513_RS09530 and HMPREF9513_RS09535 | -
LPAMMBT | 3-Methyl-1-hydroxybutyl-TPP + lipoamide ⇌ S-(3-Methylbutanoyl)-dihydrolipoamide + Thiamine diphosphate | cytosol | 1.2.4.4 | HMPREF9513_RS09535 and HMPREF9513_RS09530 | -
ACLS_a: pyruvatethiamin diphosphate acetaldehydetransferase | H+ + Pyruvate + Thiamine diphosphate → CO2 + Hydroxy ethyl Thiamin diphosphate | cytosol | 2.2.1.6 | HMPREF9513_RS08165 or (HMPREF9513_RS19365 and HMPREF9513_RS19370) or WP_002357923.1 | -
LPAMS: Lipoamide synthase | S-Acetyldihydrolipoamide + Thiamine diphosphate → Hydroxy ethyl Thiamin diphosphate + lipoamide | cytosol | 1.2.4.1 | HMPREF9513_RS19365 and HMPREF9513_RS19370 | -
ACLS: acetolactate synthase | H+ + 2 Pyruvate → (S)-2-Acetolactate + CO2 | cytosol | 2.2.1.6 | WP_002357923.1 | -
ALAM: (2S)-alpha-Leucine 2,3-aminomutase | L-leucine ⇌ (3R)-beta-Leucine | cytosol | - | WP_002363007.1 or HMPREF9513_RS15610 | -
ILETA: Isoleucine Transaminase | 2-Oxoglutarate + L-isoleucine ⇌ 3-methyl-2-oxopentanoate + L-glutamate | cytosol | 2.6.1.42 | 749510.3.967_18.peg | -
LEUTA: Leucine Transaminase | 2-Oxoglutarate + L-leucine ⇌ 4-methyl-2-oxopentanoate + L-glutamate | cytosol | 2.6.1.42, 2.6.1.6, 2.6.1.67 | 749510.3.967_18.peg | -
VALTA: Valine Transaminase | 2-Oxoglutarate + L-valine ⇌ 3-methyl-2-oxobutanoate + L-glutamate | cytosol | 2.6.1.42, 2.6.1.6 | 749510.3.967_18.peg | -
MMCOAHL: (2R,3S)-2-methylmalyl-CoA hydro-lyase (2-methylfumaryl-CoA-forming) | L-erythro-3-Methylmalyl-CoA ⇌ H2O + H+ + Mesaconyl-CoA | cytosol | - | WP_002357164.1 | -

Genes: HMPREF9513_RS09540, HMPREF9513_RS09535, HMPREF9513_RS09530, WP_002357923.1, HMPREF9513_RS08165, HMPREF9513_RS19365, HMPREF9513_RS19370, WP_002363007.1, HMPREF9513_RS15610, 749510.3.967_18.peg, WP_002357164.1